Pathway: Vitamin B6 metabolism - Streptococcus iniae SF1
KEGG pathway sik00750
Organism: Streptococcus iniae SF1 (Prokaryotes > Bacteria > Bacilli > Streptococcus)
Derived from the reference map by orthology, which does not show that the pathway is active here.
Class: Metabolism > Metabolism of cofactors and vitamins

[Reactions]
2-Oxo-3-hydroxy-4-phosphobutanoate <=> O-Phospho-4-hydroxy-L-threonine. O-Phospho-4-hydroxy-L-threonine + 2-Oxoglutarate <=> 2-Oxo-3-hydroxy-4-phosphobutanoate + L-Glutamate (R05085, EC 2.6.1.52). Catalysed by phosphoserine aminotransferase: K710_1533.
Pyridoxine phosphate => Pyridoxal phosphate. Pyridoxine phosphate + Oxygen <=> Hydrogen peroxide + Pyridoxal phosphate (R00278, EC 1.4.3.5). Catalysed by pyridoxamine 5'-phosphate oxidase: K710_0121.
O-Phospho-4-hydroxy-L-threonine => 4-Hydroxy-L-threonine. O-Phospho-4-hydroxy-L-threonine + H2O <=> 4-Hydroxy-L-threonine + Orthophosphate (R05086, EC 4.2.3.1). Catalysed by threonine synthase: K710_0075.
Pyridoxal => Pyridoxal phosphate. ATP + Pyridoxal <=> ADP + Pyridoxal phosphate (R00174, EC 2.7.1.35). Catalysed by pyridoxine kinase: K710_0397.
Pyridoxine <=> Pyridoxal. Pyridoxine + Oxygen <=> Pyridoxal + Hydrogen peroxide (R01711, EC 1.4.3.5). Catalysed by pyridoxamine 5'-phosphate oxidase: K710_0121.
Pyridoxine => Pyridoxine phosphate. ATP + Pyridoxine <=> ADP + Pyridoxine phosphate (R01909, EC 2.7.1.35). Catalysed by pyridoxine kinase: K710_0397.
Pyridoxamine phosphate => Pyridoxal phosphate. Pyridoxamine phosphate + H2O + Oxygen <=> Pyridoxal phosphate + Ammonia + Hydrogen peroxide (R00277, EC 1.4.3.5). Catalysed by pyridoxamine 5'-phosphate oxidase: K710_0121.
Pyridoxamine <=> Pyridoxal. Pyridoxamine + H2O + Oxygen <=> Pyridoxal + Ammonia + Hydrogen peroxide (R01710, EC 1.4.3.5). Catalysed by pyridoxamine 5'-phosphate oxidase: K710_0121.
Pyridoxamine => Pyridoxamine phosphate. ATP + Pyridoxamine <=> ADP + Pyridoxamine phosphate (R02493, EC 2.7.1.35). Catalysed by pyridoxine kinase: K710_0397.
